iCTH665 (maranasgroup/iCTH669): Biotin metabolism
Organism: an organism or community that the file does not name
10 reactions and 6 genes.
The model file names no subsystems; reactions are grouped by the subsystem or pathway that their identifiers have in BiGG, VMH, KEGG or MetaCyc, so a group may be only a fragment of its pathway.

reaction | equation | compartment | EC | gene rule | PMID
BACCL: Biotin acetyl CoA carboxylase ligase | ATP_c + biotin + H plus c → Biotinyl 5 AMP c + PPi_c | cytosol | 6.2.1.11, 6.3.4.9, 6.3.4.10, 6.3.4.11, 6.3.4.15 | GenBank_biotin/acetyl__CoA__carboxylase_ligase_Clo1313_0172 | -
R09543: s-adenosyl-l-methionine+malonyl-[ACP] o-methyltransferase | S Adenosyl L methionine c + Malonyl acyl carrierprotein c ⇌ S Adenosyl homocysteine c + Malonyl-[acp] methyl ester | cytosol | 2.1.1.197 | GenBank_biotin_biosynthesis_protein_BioC_Clo1313_2208 | -
R10115: malonyl-ACP-methyl-ester:malonyl-ACP c-acetyltransferase | Malonyl-[acp] methyl ester + Malonyl acyl carrierprotein c → CO2_c + 3-Ketoglutaryl-[acp] methyl ester + acyl carrier protein (ACP) | cytosol | 2.3.1.179 | GenBank_3__oxoacyl__acyl__carrier__protein_synthase_2_Clo1313_1285 | -
R10116: 3-hydroxyglutaryl-acp-methyl-ester:NADP+ oxidoreductase | 3-Ketoglutaryl-[acp] methyl ester + NADPH_c + H plus c ⇌ NADP_c + 3-hydroxyglutaryl-[acp] methyl ester | cytosol | 1.1.1.100 | GenBank_3__oxoacyl__acyl__carrier__protein_reductase_Clo1313_1283 | -
R10117: 3-hydroxyglutaryl-acp methyl-ester hydro-lyase | 3-hydroxyglutaryl-[acp] methyl ester ⇌ H2O_c + Enoylglutaryl-[acp] methyl ester | cytosol | 1.1.1.100 | GenBank_3__oxoacyl__acyl__carrier__protein_reductase_Clo1313_1283 | -
R10118: glutaryl-acp-methyl-ester:NADP+ oxidoreductase | Enoylglutaryl-[acp] methyl ester + NADPH_c + 2 H plus c ⇌ NADP_c + Glutaryl-[acp] methyl ester | cytosol | 1.3.1.10 | GenBank_short__chain_dehydrogenase/reductase_SDR_Clo1313_0720 | -
R10119: glutaryl-[acp]-methyl-ester:malonyl-[acyl-carrier protein] C-acyltransferase (decarboxylating) | Glutaryl-[acp] methyl ester + Malonyl acyl carrierprotein c → CO2_c + 3-Ketopimeloyl-[acp] methyl ester + acyl carrier protein (ACP) | cytosol | 2.3.1.179 | GenBank_3__oxoacyl__acyl__carrier__protein_synthase_2_Clo1313_1285 | -
R10120: 3-hydroxypimeloyl-[acp]-methyl-ester:NADP+ oxidoreductase | 3-Ketopimeloyl-[acp] methyl ester + NADPH_c + H plus c ⇌ 3-Hydroxypimeloyl-[acp] methyl ester + NADP_c | cytosol | 1.1.1.100 | GenBank_3__oxoacyl__acyl__carrier__protein_reductase_Clo1313_1283 | -
R10121: 3-hydroxypimeloyl-[acp]-methyl-ester hydro-lyase | 3-Hydroxypimeloyl-[acp] methyl ester ⇌ Enoylpimeloyl-[acp] methyl ester + H2O_c | cytosol | 4.2.1.59 | GenBank_beta__hydroxyacyl__acyl__carrier__protein_dehydratase_FabZ_Clo1313_0213 | -
R10122: pimelyl-[acyl-carrier protein]-methyl-ester:NADP+ oxidoreductase | Enoylpimeloyl-[acp] methyl ester + NADPH_c + 2 H plus c ⇌ Pimeloyl-[acyl-carrier protein] methyl ester + NADP_c | cytosol | 1.3.1.10 | GenBank_short__chain_dehydrogenase/reductase_SDR_Clo1313_0720 | -

Genes: GenBank_biotin/acetyl__CoA__carboxylase_ligase_Clo1313_0172, GenBank_biotin_biosynthesis_protein_BioC_Clo1313_2208, GenBank_3__oxoacyl__acyl__carrier__protein_synthase_2_Clo1313_1285, GenBank_3__oxoacyl__acyl__carrier__protein_reductase_Clo1313_1283, GenBank_short__chain_dehydrogenase/reductase_SDR_Clo1313_0720, GenBank_beta__hydroxyacyl__acyl__carrier__protein_dehydratase_FabZ_Clo1313_0213